Methionine Metabolism in an organism or community that the file does not name
Subsystem of SRR9220471.asm1 (Gibbons-Lab/2021_microbiome_course_data), a genome-scale metabolic model of an organism or community that the file does not name. It holds 27 reactions and 15 genes.
The model file names no subsystems; reactions are grouped by the subsystem or pathway that their identifiers have in BiGG, VMH, KEGG or MetaCyc, so a group may be only a fragment of its pathway.

- 1,2-Dihydroxy-5-(methylthio)pent-1-en-3-one + O2 -> 4-Methylthio-2-oxobutanoate + Formate + H+ in the cytosol. Acireductone dioxygenase (EC 1.13.11.54), no gene assigned.
- 4-Methylthio-2-oxobutanoate + L-Glutamate <-> 2-Oxoglutarate + H+ + L-Methionine in the cytosol. Methionine transaminase (EC 2.6.1.5, 2.6.1.57), encoded by k141_17_13.
- ATP + H2O + L-Methionine -> S-Adenosyl-L-methionine + Phosphate + Diphosphate in the cytosol. Methionine adenosyltransferase (EC 2.5.1.6), encoded by k141_21_483.
- S-Adenosyl-L-methionine + Cytosine <-> 5-Methylcytosine + S-Adenosyl-L-homocysteine + H+ in the cytosol. Cytosine 5 methyltransferase (EC 2.1.1.37), no gene assigned.
- S-Adenosyl-L-homocysteine + H2O -> Adenine + S-Ribosyl-L-homocysteine in the cytosol. S-adenosylhomocysteine nucleosidase (EC 3.2.2.9), encoded by k141_19_310.
- S-Ribosyl-L-homocysteine -> 4,5-dihydroxy-2,3-pentanedione + L-Homocysteine in the cytosol. S-ribosylhomocysteine cleavage enzyme (EC 4.4.1.21), encoded by k141_21_549.
- L-Homocysteine + L-Serine -> L-Cystathionine + H2O in the cytosol. Cystathionine beta synthase (EC 4.2.1.22), encoded by k141_21_553.
- L-Cystathionine + H2O -> 2-Oxobutanoate + L-Cysteine + Ammonium in the cytosol. Cystathionine g lyase (EC 4.4.1.1), encoded by k141_19_483 or k141_21_552.
- O Acetyl L homoserine + L-Cysteine <-> Acetate + L-Cystathionine + H+ in the cytosol. Metb1 (rev) (EC 2.5.1.48), encoded by k141_21_529 or k141_21_552.
- Acetate + H+ + L-Homocysteine + Sulfite + Oxidized thioredoxin -> O Acetyl L homoserine + Reduced thioredoxin + Thiosulfate in the cytosol. HCYSS2, encoded by k141_21_414.
- O Acetyl L homoserine + Methanethiol -> Acetate + H+ + L-Methionine in the cytosol. O acetylhomoserine  thiol  lyase (EC 2.5.1.49), encoded by k141_21_414 or (k141_19_483 and k141_21_553).
- H2O + L-Methionine -> 2-Oxobutanoate + Methanethiol + Ammonium in the cytosol. Methionine g lyase (EC 4.4.1.11), encoded by k141_21_414 or k141_21_552.
- L-Homocysteine + 5 Methyltetrahydropteroyltri L glutamate C25H36N8O12 <-> Tetrahydropteroyltri L glutamate C24H34N8O12 + L-Methionine in the cytosol. MS_1, encoded by k141_21_91.
- O Acetyl L homoserine + Hydrogen sulfide -> Acetate + H+ + L-Homocysteine in the cytosol. O acetylhomoserine  thiol  lyase (EC 2.5.1.49), encoded by k141_19_483 or k141_21_414 or k141_21_552.
- S-Adenosyl-L-methionine + L-Homocysteine -> S-Adenosyl-L-homocysteine + H+ + L-Methionine in the cytosol. Homocysteine S-methyltransferase (EC 2.1.1.10), encoded by k141_15_136.
- L-Homocysteine + S-Methyl-L-methionine -> H+ + 2 L-Methionine in the cytosol. Homocysteine Methyltransferase (EC 2.1.1.10), no gene assigned.
- 5-Methyltetrahydrofolate + L-Homocysteine -> H+ + L-Methionine + 5,6,7,8-Tetrahydrofolate in the cytosol. Methionine synthase (EC 2.1.1.13), encoded by k141_21_241.
- L-Homocysteine + 5 Methyltetrahydropteroyltri L glutamate C25H36N8O12 -> Tetrahydropteroyltri L glutamate C24H34N8O12 + L-Methionine in the cytosol. 5 methyltetrahydropteroyltriglutamate homocysteine S methyltransferase (EC 2.1.1.14), encoded by k141_21_241.
- Hydrogen sulfide + O-Succinyl-L-homoserine <-> L-Homocysteine + Succinate + H+ in the cytosol. O succinylhomoserine lyase  H2S (EC 2.5.1.-, 2.5.1.48), encoded by k141_19_483 or k141_21_552.
- Hydrogen sulfide + O-Succinyl-L-homoserine <-> H+ + L-Homocysteine + Succinate in the cytosol. O-succinylhomoserine lyase (H2S) (EC 2.5.1.-, 2.5.1.48), encoded by k141_21_414 or k141_21_552.
- L-Methionine Sulfoxide + Reduced thioredoxin -> H2O + L-Methionine + Oxidized thioredoxin in the cytosol. L-methionine-S-oxide reductase (EC 1.8.4.13, 1.8.4.14), no gene assigned.
- L-methionine-R-sulfoxide + Reduced thioredoxin -> H2O + L-Methionine + Oxidized thioredoxin in the cytosol. L-methionine-R-sulfoxide reductase (EC 1.8.4.14), no gene assigned.
- L-Cystathionine + H2O -> L-Homocysteine + Ammonium + Pyruvate in the cytosol. Cystathionine b-lyase (EC 4.4.1.8), encoded by k141_15_214 or k141_21_380 or k141_21_529 or k141_21_552.
- L-Cysteine + O-Succinyl-L-homoserine -> L-Cystathionine + H+ + Succinate in the cytosol. O-succinylhomoserine lyase (L-cysteine) (EC 2.5.1.48), encoded by k141_19_483 or k141_21_414 or k141_21_529 or k141_21_552.
- Acetyl-CoA + L-Homoserine -> O Acetyl L homoserine + Coenzyme A in the cytosol. Homoserine O trans acetylase (EC 2.3.1.31), encoded by k141_21_414 or k141_23_49.
- L-Homoserine + Succinyl-CoA -> Coenzyme A + O-Succinyl-L-homoserine in the cytosol. Homoserine O-succinyltransferase (EC 2.3.1.46), encoded by k141_23_49.
- H2O + O-Succinyl-L-homoserine -> 2-Oxobutanoate + H+ + Ammonium + Succinate in the cytosol. O succinylhomoserine lyase  elimination   reversible (EC 2.5.1.48, 4.2.99.9), encoded by k141_19_483 or k141_21_552.

Genes: k141_19_310, k141_21_414, k141_19_483, k141_21_553, k141_21_552, k141_17_13, k141_15_214, k141_21_380, k141_21_529, k141_15_136, k141_23_49, k141_21_483, k141_21_241, k141_21_91, k141_21_549